filtered-Reactions.tbl (DriesClose/Validation-PaRMMoSaHN): maltose degradation
Organism: an organism or community that the file does not name
4 reactions and 3 genes.

- Phosphate + Maltose -> D-Glucose + beta-D-Glucose 1-phosphate in the cytosol. Maltose:phosphate 1-beta-D-glucosyltransferase (EC 2.4.1.8), encoded by EABAIN_02355 or EABAIN_09045.
- beta-D-Glucose 1-phosphate <-> beta-D-Glucose 6-phosphate in the cytosol. beta-D-Glucose 1-phosphate 1,6-phosphomutase (EC 5.4.2.6), encoded by EABAIN_02360.
- Phosphate + beta-Maltose -> beta-D-Glucose 1-phosphate + ALPHA-D-GLUCOSE in the cytosol. Maltose:phosphate 1-beta-D-glucosyltransferase (EC 2.4.1.8), encoded by EABAIN_02355 or EABAIN_09045.
- Phosphate + Maltose -> beta-D-Glucose 1-phosphate + ALPHA-D-GLUCOSE in the cytosol. Maltose:phosphate 1-beta-D-glucosyltransferase (EC 2.4.1.8), encoded by EABAIN_02355 or EABAIN_09045.